# Metabolic pathways - Pseudohongiella spirulinae (part 6 of 7)
KEGG pathway pspi01100
Organism: Pseudohongiella spirulinae (Prokaryotes > Bacteria > other Gammaproteobacteria > Pseudohongiella)
Genes are placed on KEGG's reference pathway by orthology. The organism may not use every step.

Further reactions:
GTP <=> 3',5'-Cyclic GMP. GTP <=> 3',5'-Cyclic GMP + Diphosphate (R00434, EC 4.6.1.1). Catalysed by adenylate cyclase: PS2015_1417, PS2015_2712, PS2015_70.
Guanine <=> GMP. GMP + Diphosphate <=> Guanine + 5-Phospho-alpha-D-ribose 1-diphosphate (R01229, EC 2.4.2.8). Catalysed by hypoxanthine phosphoribosyltransferase: PS2015_1828.
Xanthine <=> Xanthosine 5'-phosphate. Xanthosine 5'-phosphate + Diphosphate <=> Xanthine + 5-Phospho-alpha-D-ribose 1-diphosphate (R02142, EC 2.4.2.8). Catalysed by hypoxanthine phosphoribosyltransferase: PS2015_1828.
Xanthosine 5'-phosphate <=> Xanthosine. Xanthosine 5'-phosphate + H2O <=> Xanthosine + Orthophosphate (R02719, EC 3.1.3.5). Catalysed by 5'-nucleotidase: PS2015_1577.
Xanthosine <=> Xanthine. Xanthosine + Orthophosphate <=> Xanthine + alpha-D-Ribose 1-phosphate (R02297, EC 2.4.2.1). Catalysed by purine/pyrimidine-nucleoside phosphorylase: PS2015_100.
dGTP <=> dGMP. dGTP + H2O <=> dGMP + Diphosphate (R01855, EC 3.6.1.-). Catalysed by XTP/dITP diphosphohydrolase: PS2015_154.
Deoxyguanosine <=> dGMP. dGMP + H2O <=> Deoxyguanosine + Orthophosphate (R01968, EC 3.1.3.5, 3.1.3.89). Catalysed by 5'-nucleotidase: PS2015_1577; 5'-deoxynucleotidase: PS2015_854.
Dihydrofolate <=> Folate. Dihydrofolate + NAD+ <=> Folate + NADH + H+ (R02235, EC 1.5.1.3). Catalysed by dihydrofolate reductase: PS2015_149.
Folate <=> Tetrahydrofolate. Tetrahydrofolate + 2 NAD+ <=> Folate + 2 NADH + 2 H+ (R00937, EC 1.5.1.3). Catalysed by dihydrofolate reductase: PS2015_149.
Tetrahydrofolate <=> 10-Formyltetrahydrofolate. 10-Formyltetrahydrofolate + H2O <=> Formate + Tetrahydrofolate (R00944, EC 3.5.1.10). Catalysed by formyltetrahydrofolate deformylase: PS2015_2071.
Folinic acid <=> 5,10-Methenyltetrahydrofolate. ATP + Folinic acid + H+ <=> ADP + Orthophosphate + 5,10-Methenyltetrahydrofolate (R02301, EC 6.3.3.2). Catalysed by 5-formyltetrahydrofolate cyclo-ligase: PS2015_119.
Tetrahydrofolate <=> 10-Formyltetrahydrofolate. L-Methionyl-tRNA + 10-Formyltetrahydrofolate <=> Tetrahydrofolate + N-Formylmethionyl-tRNA (R03940, EC 2.1.2.9). Catalysed by methionyl-tRNA formyltransferase: PS2015_13.
Tetrahydrofolate <=> 5,10-Methenyltetrahydrofolate. 5'-Phosphoribosylglycinamide + 5,10-Methenyltetrahydrofolate + H2O <=> 5'-Phosphoribosyl-N-formylglycinamide + Tetrahydrofolate (R04326, EC 2.1.2.2). Catalysed by phosphoribosylglycinamide formyltransferase 1: PS2015_1998.
Folate <=> Tetrahydrofolate. Tetrahydrofolate + 2 NADP+ <=> Folate + 2 NADPH + 2 H+ (R00940, EC 1.5.1.3). Catalysed by dihydrofolate reductase: PS2015_149.
Dihydrofolate <=> Folate. Dihydrofolate + NADP+ <=> Folate + NADPH + H+ (R02236, EC 1.5.1.3). Catalysed by dihydrofolate reductase: PS2015_149.
L-Methionine <=> Methanethiol. O-Acetyl-L-homoserine + Methanethiol <=> L-Methionine + Acetate (R00651, EC 2.5.1.49). Catalysed by O-acetylhomoserine (thiol)-lyase: PS2015_2350, PS2015_351.
Thiosulfate <=> Sulfite. Thiosulfate + Cyanide ion <=> Sulfite + Thiocyanate (R01931, EC 2.8.1.1). Catalysed by thiosulfate/3-mercaptopyruvate sulfurtransferase: PS2015_1016, PS2015_1198, PS2015_955.
P1,P4-Bis(5'-adenosyl)tetraphosphate <=> ADP. P1,P4-Bis(5'-adenosyl)tetraphosphate + H2O <=> 2 ADP (R00125, EC 3.6.1.41). Catalysed by bis(5'-nucleosyl)-tetraphosphatase (symmetrical): PS2015_2736.
AMP <=> Adenine. AMP + H2O <=> Adenine + D-Ribose 5-phosphate (R00182, EC 3.2.2.4). Catalysed by pyrimidine/purine-5'-nucleotide nucleosidase: PS2015_1261.
Adenosine <=> Adenine. Adenosine + Orthophosphate <=> Adenine + alpha-D-Ribose 1-phosphate (R01561, EC 2.4.2.1). Catalysed by purine-nucleoside/S-methyl-5'-thioadenosine phosphorylase / adenosine deaminase: PS2015_2132; purine/pyrimidine-nucleoside phosphorylase: PS2015_100.
ATP <=> AMP. ATP + H2O <=> AMP + Diphosphate (R00087, EC 3.6.1.9). Catalysed by nucleoside triphosphate diphosphatase: PS2015_1589.
ATP <=> 3',5'-Cyclic AMP. ATP <=> 3',5'-Cyclic AMP + Diphosphate (R00089, EC 4.6.1.1). Catalysed by adenylate cyclase: PS2015_1417, PS2015_2712, PS2015_70.
3',5'-Cyclic AMP <=> AMP. 3',5'-Cyclic AMP + H2O <=> AMP (R00191, EC 3.1.4.53). Catalysed by 3',5'-cyclic-AMP phosphodiesterase: PS2015_2761, PS2015_373.
dADP <=> dAMP. ATP + dAMP <=> ADP + dADP (R01547, EC 2.7.4.3). Catalysed by adenylate kinase: PS2015_1588.
dAMP <=> Deoxyadenosine. dAMP + H2O <=> Deoxyadenosine + Orthophosphate (R02088, EC 3.1.3.5, 3.1.3.89). Catalysed by 5'-nucleotidase: PS2015_1577; 5'-deoxynucleotidase: PS2015_854.
Cob(I)yrinate a,c diamide <=> Adenosyl cobyrinate a,c diamide. Cob(I)yrinate a,c diamide + ATP <=> Adenosyl cobyrinate a,c diamide + Triphosphate (R05220, EC 2.5.1.17). Catalysed by cob(I)alamin adenosyltransferase: PS2015_733.
IMP <=> Hypoxanthine. IMP + Diphosphate <=> Hypoxanthine + 5-Phospho-alpha-D-ribose 1-diphosphate (R01132, EC 2.4.2.8). Catalysed by hypoxanthine phosphoribosyltransferase: PS2015_1828.
Dimethylallyl diphosphate <=> tRNA containing 6-isopentenyladenosine. Dimethylallyl diphosphate + tRNA adenine <=> Diphosphate + tRNA containing 6-isopentenyladenosine (R01122, EC 2.5.1.75). Catalysed by tRNA dimethylallyltransferase: PS2015_2602.
3-Methyl-2-oxobutanoic acid <=> L-Valine. L-Valine + Pyruvate <=> 3-Methyl-2-oxobutanoic acid + L-Alanine (R01215, EC 2.6.1.66). Catalysed by alanine-synthesizing transaminase: PS2015_1426.
3-Methyl-2-oxobutanoic acid <=> L-Valine. L-Valine + H2O + NAD+ <=> 3-Methyl-2-oxobutanoic acid + Ammonia + NADH + H+ (R01434, EC 1.4.1.9). Catalysed by leucine dehydrogenase: PS2015_840.
3-Methyl-2-oxobutanoic acid <=> [Dihydrolipoyllysine-residue (2-methylpropanoyl)transferase] S-(2-methylpropanoyl)dihydrolipoyllysine. 3-Methyl-2-oxobutanoic acid + Enzyme N6-(lipoyl)lysine <=> [Dihydrolipoyllysine-residue (2-methylpropanoyl)transferase] S-(2-methylpropanoyl)dihydrolipoyllysine + CO2 (R01701, EC 1.2.4.4). Catalysed by 2-oxoisovalerate dehydrogenase E1 component subunit alpha: PS2015_839; 2-oxoisovalerate dehydrogenase E1 component subunit beta: PS2015_838; 2-oxoisovalerate dehydrogenase E1 component: PS2015_1278, PS2015_2788.
2-Oxobutanoate <=> 2-(alpha-Hydroxypropyl)thiamine diphosphate. 2-Oxobutanoate + Thiamin diphosphate <=> 2-(alpha-Hydroxypropyl)thiamine diphosphate + CO2 (R10996, EC 1.2.4.4). Catalysed by 2-oxoisovalerate dehydrogenase E1 component subunit alpha: PS2015_839; 2-oxoisovalerate dehydrogenase E1 component subunit beta: PS2015_838; 2-oxoisovalerate dehydrogenase E1 component: PS2015_1278, PS2015_2788.
2-(alpha-Hydroxypropyl)thiamine diphosphate <=> Enzyme N6-(S-propyldihydrolipoyl)lysine. 2-(alpha-Hydroxypropyl)thiamine diphosphate + Enzyme N6-(lipoyl)lysine <=> Enzyme N6-(S-propyldihydrolipoyl)lysine + Thiamin diphosphate (R10997, EC 1.2.4.4). Catalysed by 2-oxoisovalerate dehydrogenase E1 component subunit alpha: PS2015_839; 2-oxoisovalerate dehydrogenase E1 component subunit beta: PS2015_838; 2-oxoisovalerate dehydrogenase E1 component: PS2015_1278, PS2015_2788.
(S)-3-Methyl-2-oxopentanoic acid <=> L-Isoleucine. L-Isoleucine + NAD+ + H2O <=> (S)-3-Methyl-2-oxopentanoic acid + Ammonia + NADH + H+ (R02196, EC 1.4.1.9). Catalysed by leucine dehydrogenase: PS2015_840.
(S)-3-Methyl-2-oxopentanoic acid <=> [Dihydrolipoyllysine-residue (2-methylpropanoyl)transferase] S-(2-methylbutanoyl)dihydrolipoyllysine. (S)-3-Methyl-2-oxopentanoic acid + Enzyme N6-(lipoyl)lysine <=> [Dihydrolipoyllysine-residue (2-methylpropanoyl)transferase] S-(2-methylbutanoyl)dihydrolipoyllysine + CO2 (R04225, EC 1.2.4.4). Catalysed by 2-oxoisovalerate dehydrogenase E1 component subunit alpha: PS2015_839; 2-oxoisovalerate dehydrogenase E1 component subunit beta: PS2015_838; 2-oxoisovalerate dehydrogenase E1 component: PS2015_1278, PS2015_2788.
(S)-2-Methylbutanoyl-CoA <=> [Dihydrolipoyllysine-residue (2-methylpropanoyl)transferase] S-(2-methylbutanoyl)dihydrolipoyllysine. (S)-2-Methylbutanoyl-CoA + Enzyme N6-(dihydrolipoyl)lysine <=> CoA + [Dihydrolipoyllysine-residue (2-methylpropanoyl)transferase] S-(2-methylbutanoyl)dihydrolipoyllysine (R03174, EC 2.3.1.168). Catalysed by 2-oxoisovalerate dehydrogenase E2 component (dihydrolipoyl transacylase): PS2015_837.
D-Fructose 1-phosphate <=> Glycerone phosphate. D-Fructose 1-phosphate <=> Glycerone phosphate + D-Glyceraldehyde (R02568, EC 4.1.2.13). Catalysed by fructose-bisphosphate aldolase, class II: PS2015_93.
beta-D-Glucose <=> beta-D-Glucose 6-phosphate. ATP + beta-D-Glucose <=> ADP + beta-D-Glucose 6-phosphate (R01600, EC 2.7.1.2). Catalysed by glucokinase: PS2015_2248.
CTP <=> CMP. CTP + H2O <=> CMP + Diphosphate (R00515, EC 3.6.1.9, 3.6.1.-). Catalysed by nucleoside triphosphate diphosphatase: PS2015_1589; nucleoside triphosphate pyrophosphatase: PS2015_772.
CMP <=> Cytosine. CMP + H2O <=> Cytosine + D-Ribose 5-phosphate (R00510, EC 3.2.2.10). Catalysed by pyrimidine/purine-5'-nucleotide nucleosidase: PS2015_1261.
CMP <=> Cytidine. CMP + H2O <=> Cytidine + Orthophosphate (R00511, EC 3.1.3.5). Catalysed by 5'-nucleotidase: PS2015_1577.
Uracil <=> Cytosine. Cytosine + H2O <=> Uracil + Ammonia (R00974, EC 3.5.4.1). Catalysed by cytosine/creatinine deaminase: PS2015_276.
Cytidine <=> Cytosine. Cytidine + Orthophosphate <=> Cytosine + alpha-D-Ribose 1-phosphate (R02296, EC 2.4.2.2). Catalysed by purine/pyrimidine-nucleoside phosphorylase: PS2015_100.
CMP <=> Cytidine. ATP + Cytidine <=> ADP + CMP (R00513, EC 2.7.1.48). Catalysed by uridine kinase: PS2015_280.
CMP <=> Cytidine. UTP + Cytidine <=> UDP + CMP (R00516). Catalysed by uridine kinase: PS2015_280.
CMP <=> Cytidine. GTP + Cytidine <=> GDP + CMP (R00517, EC 2.7.1.48). Catalysed by uridine kinase: PS2015_280.
CMP <=> Cytidine. dATP + Cytidine <=> dADP + CMP (R01548). Catalysed by uridine kinase: PS2015_280.
CMP <=> Cytidine. dGTP + Cytidine <=> dGDP + CMP (R02091). Catalysed by uridine kinase: PS2015_280.
CMP <=> Cytidine. dCTP + Cytidine <=> dCDP + CMP (R02371). Catalysed by uridine kinase: PS2015_280.
CMP <=> Cytidine. dUTP + Cytidine <=> dUDP + CMP (R02372). Catalysed by uridine kinase: PS2015_280.
CDP <=> CMP. ATP + CMP <=> ADP + CDP (R00512, EC 2.7.4.25). Catalysed by CMP/dCMP kinase: PS2015_1633.
dCTP <=> dUTP. dCTP + H2O <=> dUTP + Ammonia (R02325, EC 3.5.4.13). Catalysed by dCTP deaminase: PS2015_1696.
dUDP <=> dUMP. ATP + dUMP <=> ADP + dUDP (R02098, EC 2.7.4.9). Catalysed by dTMP kinase: PS2015_1513, PS2015_1963.
Glutaconyl-1-CoA <=> Crotonoyl-CoA. Glutaconyl-1-CoA <=> Crotonoyl-CoA + CO2 (R03028, EC 1.3.8.6, 7.2.4.5). Catalysed by carboxybiotin decarboxylase: PS2015_2119.
D-Lysine <=> 6-Amino-2-oxohexanoate. D-Lysine + 2-Oxo acid <=> 6-Amino-2-oxohexanoate + D-Amino acid (R02851, EC 2.6.1.21). Catalysed by D-alanine transaminase: PS2015_2871.
L-Serine <=> D-Serine (R00589, EC 5.1.1.10). Catalysed by amino-acid racemase: PS2015_2894.
L-Serine <=> Dehydroalanine. L-Serine <=> Dehydroalanine + H2O (R00590, EC 4.3.1.17). Catalysed by L-serine dehydratase: PS2015_1714.
L-Serine <=> 5,10-Methylenetetrahydromethanopterin. L-Serine + 5,6,7,8-Tetrahydromethanopterin <=> 5,10-Methylenetetrahydromethanopterin + Glycine + H2O (R09099, EC 2.1.2.1). Catalysed by glycine hydroxymethyltransferase: PS2015_722.
N-Acetyl-D-glucosamine <=> N-Acetyl-alpha-D-glucosamine 1-phosphate. N-Acetyl-D-glucosamine + ATP <=> N-Acetyl-alpha-D-glucosamine 1-phosphate + ADP (R08968, EC 2.7.1.162, 2.7.1.-). Catalysed by N-acetylmuramate 1-kinase: PS2015_2731.
Chitobiose <=> N-Acetyl-D-glucosamine. Chitobiose + H2O <=> 2 N-Acetyl-D-glucosamine (R00022, EC 3.2.1.52). Catalysed by beta-N-acetylhexosaminidase: PS2015_1829.
Uroporphyrinogen I <=> Coproporphyrinogen I. Uroporphyrinogen I <=> Coproporphyrinogen I + 4 CO2 (R04972, EC 4.1.1.37). Catalysed by uroporphyrinogen decarboxylase: PS2015_2680.
Heme <=> Heme O. Heme + H2O + trans,trans-Farnesyl diphosphate <=> Heme O + Diphosphate (R07411, EC 2.5.1.141). Catalysed by heme o synthase: PS2015_34.
Hydroxyproline <=> L-1-Pyrroline-3-hydroxy-5-carboxylate. Hydroxyproline + NAD+ <=> L-1-Pyrroline-3-hydroxy-5-carboxylate + NADH + H+ (R03291, EC 1.5.1.2). Catalysed by pyrroline-5-carboxylate reductase: PS2015_158.
Hydroxyproline <=> L-1-Pyrroline-3-hydroxy-5-carboxylate. Hydroxyproline + NADP+ <=> L-1-Pyrroline-3-hydroxy-5-carboxylate + NADPH + H+ (R03293, EC 1.5.1.2). Catalysed by pyrroline-5-carboxylate reductase: PS2015_158.
alpha-D-Ribose 1-phosphate <=> D-Ribose 5-phosphate (R01057, EC 5.4.2.2). Catalysed by phosphomannomutase / phosphoglucomutase: PS2015_2977.
UMP <=> UTP. UTP + H2O <=> UMP + Diphosphate (R00662, EC 3.6.1.9, 3.6.1.-). Catalysed by nucleoside triphosphate diphosphatase: PS2015_1589; nucleoside triphosphate pyrophosphatase: PS2015_772.
UMP <=> Uridine. UMP + H2O <=> Uridine + Orthophosphate (R00963, EC 3.1.3.5). Catalysed by 5'-nucleotidase: PS2015_1577.
UMP <=> Uridine. UTP + Uridine <=> UDP + UMP (R00967). Catalysed by uridine kinase: PS2015_280.
UMP <=> Uridine. GTP + Uridine <=> GDP + UMP (R00968, EC 2.7.1.48). Catalysed by uridine kinase: PS2015_280.
UMP <=> Uridine. ITP + Uridine <=> IDP + UMP (R00970). Catalysed by uridine kinase: PS2015_280.
UMP <=> Uridine. dGTP + Uridine <=> dGDP + UMP (R01880). Catalysed by uridine kinase: PS2015_280.
UMP <=> Uridine. dTTP + Uridine <=> dTDP + UMP (R02097). Catalysed by uridine kinase: PS2015_280.
UMP <=> Uridine. dCTP + Uridine <=> dCDP + UMP (R02327). Catalysed by uridine kinase: PS2015_280.
UMP <=> Uridine. dUTP + Uridine <=> dUDP + UMP (R02332). Catalysed by uridine kinase: PS2015_280.
UMP <=> Uracil. UMP + H2O <=> Uracil + D-Ribose 5-phosphate (R12955, EC 3.2.2.10). Catalysed by pyrimidine/purine-5'-nucleotide nucleosidase: PS2015_1261.
Riboflavin <=> FMN. FMN + H2O <=> Riboflavin + Orthophosphate (R00548, EC 3.1.3.2). Catalysed by acid phosphatase (class A): PS2015_2833.
Thiamin diphosphate <=> Thiamin monophosphate. Thiamin diphosphate + H2O <=> Thiamin monophosphate + Orthophosphate (R00615, EC 3.6.1.-). Catalysed by ribosome biogenesis GTPase / thiamine phosphate phosphatase: PS2015_104.
Thiamin diphosphate <=> Thiamin triphosphate. Thiamin diphosphate + ADP <=> Thiamin triphosphate + AMP (R11319, EC 2.7.4.3). Catalysed by adenylate kinase: PS2015_1588.
Inositol 1-phosphate <=> myo-Inositol. Inositol 1-phosphate + H2O <=> myo-Inositol + Orthophosphate (R01185, EC 3.1.3.25). Catalysed by myo-inositol-1(or 4)-monophosphatase: PS2015_2050, PS2015_2629.
Menaquinone <=> Menaquinol. Menaquinone + H+ + NADH <=> Menaquinol + NAD+ (R02964, EC 1.6.5.2). Catalysed by NAD(P)H dehydrogenase (quinone): PS2015_1993, PS2015_325.
2-Polyprenyl-6-methoxyphenol <=> 2-Polyprenyl-6-methoxy-1,4-benzoquinone. 2-Polyprenyl-6-methoxyphenol + Oxygen <=> 2-Polyprenyl-6-methoxy-1,4-benzoquinone + H2O (R08773, EC 1.14.13.-). Catalysed by 2-octaprenyl-6-methoxyphenol hydroxylase: PS2015_123.
2-Polyprenyl-6-methoxy-1,4-benzoquinone <=> 2-Polyprenyl-3-methyl-6-methoxy-1,4-benzoquinone. 2-Polyprenyl-6-methoxy-1,4-benzoquinone + S-Adenosyl-L-methionine <=> 2-Polyprenyl-3-methyl-6-methoxy-1,4-benzoquinone + S-Adenosyl-L-homocysteine (R08774). Catalysed by demethylmenaquinone methyltransferase / 2-methoxy-6-polyprenyl-1,4-benzoquinol methylase: PS2015_2695.
2-Polyprenyl-3-methyl-6-methoxy-1,4-benzoquinone <=> 2-Polyprenyl-3-methyl-5-hydroxy-6-methoxy-1,4-benzoquinone. 2-Polyprenyl-3-methyl-6-methoxy-1,4-benzoquinone + Reduced acceptor + Oxygen <=> 2-Polyprenyl-3-methyl-5-hydroxy-6-methoxy-1,4-benzoquinone + Acceptor + H2O (R08775, EC 1.14.13.-). Catalysed by 3-demethoxyubiquinol 3-hydroxylase: PS2015_504.
Links Ubiquinol and Ubiquinone. 2 Ubiquinol + Oxygen + 4 H+ <=> 2 Ubiquinone + 2 H2O + 4 H+ (R11325, EC 7.1.1.7). Catalysed by cytochrome bd ubiquinol oxidase subunit I: PS2015_2932; cytochrome bd ubiquinol oxidase subunit II: PS2015_2933.
meso-2,6-Diaminoheptanedioate <=> UDP-N-acetylmuramoyl-L-alanyl-gamma-D-glutamyl-meso-2,6-diaminopimelate. ATP + UDP-N-acetylmuramoyl-L-alanyl-D-glutamate + meso-2,6-Diaminoheptanedioate <=> ADP + Orthophosphate + UDP-N-acetylmuramoyl-L-alanyl-gamma-D-glutamyl-meso-2,6-diaminopimelate (R02788, EC 6.3.2.13). Catalysed by UDP-N-acetylmuramoyl-L-alanyl-D-glutamate--2,6-diaminopimelate ligase: PS2015_2300.
UDP-N-acetylmuramoyl-L-alanyl-gamma-D-glutamyl-meso-2,6-diaminopimelate <=> UDP-N-acetylmuramoyl-L-alanyl-D-glutamyl-6-carboxy-L-lysyl-D-alanyl-D-alanine. ATP + UDP-N-acetylmuramoyl-L-alanyl-gamma-D-glutamyl-meso-2,6-diaminopimelate + D-Alanyl-D-alanine <=> ADP + Orthophosphate + UDP-N-acetylmuramoyl-L-alanyl-D-glutamyl-6-carboxy-L-lysyl-D-alanyl-D-alanine (R04617, EC 6.3.2.10). Catalysed by UDP-N-acetylmuramoyl-tripeptide--D-alanyl-D-alanine ligase: PS2015_2299.
UDP-N-acetylmuramoyl-L-alanyl-D-glutamyl-6-carboxy-L-lysyl-D-alanyl-D-alanine <=> Undecaprenyl-diphospho-N-acetylmuramoyl-L-alanyl-D-glutamyl-meso-2,6-diaminopimeloyl-D-alanyl-D-alanine. UDP-N-acetylmuramoyl-L-alanyl-D-glutamyl-6-carboxy-L-lysyl-D-alanyl-D-alanine + di-trans,poly-cis-Undecaprenyl phosphate <=> UMP + Undecaprenyl-diphospho-N-acetylmuramoyl-L-alanyl-D-glutamyl-meso-2,6-diaminopimeloyl-D-alanyl-D-alanine (R05630, EC 2.7.8.13). Catalysed by phospho-N-acetylmuramoyl-pentapeptide-transferase: PS2015_2298.
Undecaprenyl-diphospho-N-acetylmuramoyl-L-alanyl-D-glutamyl-meso-2,6-diaminopimeloyl-D-alanyl-D-alanine <=> Undecaprenyl-diphospho-N-acetylmuramoyl-(N-acetylglucosamine)-L-alanyl-D-glutamyl-meso-2,6-diaminopimeloyl-D-alanyl-D-alanine. Undecaprenyl-diphospho-N-acetylmuramoyl-L-alanyl-D-glutamyl-meso-2,6-diaminopimeloyl-D-alanyl-D-alanine + UDP-N-acetyl-alpha-D-glucosamine <=> Undecaprenyl-diphospho-N-acetylmuramoyl-(N-acetylglucosamine)-L-alanyl-D-glutamyl-meso-2,6-diaminopimeloyl-D-alanyl-D-alanine + UDP (R05032, EC 2.4.1.227). Catalysed by UDP-N-acetylglucosamine--N-acetylmuramyl-(pentapeptide) pyrophosphoryl-undecaprenol N-acetylglucosamine transferase: PS2015_2295.
UDP-glucose <=> D-Glucose 1-phosphate. UDP-glucose + H2O <=> UMP + D-Glucose 1-phosphate (R00287, EC 3.6.1.9). Catalysed by nucleoside triphosphate diphosphatase: PS2015_1589.
Sucrose <=> D-Glucose 1-phosphate. Sucrose + Orthophosphate <=> D-Fructose + D-Glucose 1-phosphate (R00803, EC 2.4.1.7). Catalysed by sucrose phosphorylase: PS2015_703.
D-Glucuronolactone <=> D-Glucarate. D-Glucuronolactone + NAD+ + 2 H2O <=> D-Glucarate + NADH + H+ (R02957, EC 1.2.1.3). Catalysed by aldehyde dehydrogenase (NAD+): PS2015_553.
Indole-3-acetaldehyde <=> Indole-3-acetate. Indole-3-acetaldehyde + NAD+ + H2O <=> Indole-3-acetate + NADH + H+ (R02678, EC 1.2.1.3). Catalysed by aldehyde dehydrogenase (NAD+): PS2015_553.
(Indol-3-yl)acetamide <=> Indole-3-acetate. (Indol-3-yl)acetamide + H2O <=> Indole-3-acetate + Ammonia (R03096, EC 3.5.1.4). Catalysed by amidase: PS2015_1068, PS2015_1355, PS2015_2531, PS2015_2592.
L-Formylkynurenine <=> Formylanthranilate. L-Formylkynurenine + H2O <=> Formylanthranilate + L-Alanine (R03936, EC 3.7.1.3). Catalysed by kynureninase: PS2015_2723.
Anthranilate <=> L-Kynurenine. L-Kynurenine + H2O <=> Anthranilate + L-Alanine (R00987, EC 3.7.1.3). Catalysed by kynureninase: PS2015_2723.
3-Hydroxyanthranilate <=> Cinnavalininate. 2 3-Hydroxyanthranilate + 4 Oxygen <=> Cinnavalininate + 2 Superoxide + 2 Hydrogen peroxide + 2 H+ (R02670, EC 1.11.1.21). Catalysed by catalase-peroxidase: PS2015_1199, PS2015_3023.
Nicotinate D-ribonucleotide <=> Deamino-NAD+. Deamino-NAD+ + H2O <=> AMP + Nicotinate D-ribonucleotide (R03004, EC 3.6.1.22, 3.6.1.9). Catalysed by NAD+ diphosphatase: PS2015_1454; nucleoside triphosphate diphosphatase: PS2015_1589.
Nicotinate D-ribonucleotide <=> Nicotinate D-ribonucleoside. Nicotinate D-ribonucleotide + H2O <=> Nicotinate D-ribonucleoside + Orthophosphate (R03346, EC 3.1.3.5). Catalysed by 5'-nucleotidase: PS2015_1577.
NAD+ <=> NADP+. ATP + NAD+ <=> ADP + NADP+ (R00104, EC 2.7.1.23). Catalysed by NAD+ kinase: PS2015_1895.
NAD+ <=> NADP+. NADPH + NAD+ <=> NADP+ + NADH (R00112, EC 1.6.1.1). Catalysed by NAD(P) transhydrogenase: PS2015_1863.
NAD+ <=> Nicotinamide. NAD+ + Histone N6-acetyl-L-lysine + H2O <=> Nicotinamide + Histone-L-lysine + O-Acetyl-ADP-ribose + H+ (R10633, EC 2.3.1.286). Catalysed by NAD-dependent protein deacetylase/lipoamidase: PS2015_526.
NAD+ <=> Nicotinamide. NAD+ + Protein N6-acetyl-L-lysine + H2O <=> Nicotinamide + Protein lysine + O-Acetyl-ADP-ribose + H+ (R10634, EC 2.3.1.286). Catalysed by NAD-dependent protein deacetylase/lipoamidase: PS2015_526.
dGDP <=> dGMP. ATP + dGMP <=> ADP + dGDP (R02090, EC 2.7.4.8). Catalysed by guanylate kinase: PS2015_3024.
dCDP <=> dCMP. ATP + dCMP <=> ADP + dCDP (R01665, EC 2.7.4.25). Catalysed by CMP/dCMP kinase: PS2015_1633.
4-Methyl-2-oxopentanoate <=> L-Leucine. L-Leucine + H2O + NAD+ <=> 4-Methyl-2-oxopentanoate + Ammonia + NADH + H+ (R01088, EC 1.4.1.9). Catalysed by leucine dehydrogenase: PS2015_840.
Links Enzyme N6-(lipoyl)lysine + 4-Methyl-2-oxopentanoate and [Dihydrolipoyllysine-residue (2-methylpropanoyl)transferase] S-(3-methylbutanoyl)dihydrolipoyllysine. 4-Methyl-2-oxopentanoate + Enzyme N6-(lipoyl)lysine <=> [Dihydrolipoyllysine-residue (2-methylpropanoyl)transferase] S-(3-methylbutanoyl)dihydrolipoyllysine + CO2 (R01702, EC 1.2.4.4). Catalysed by 2-oxoisovalerate dehydrogenase E1 component subunit alpha: PS2015_839; 2-oxoisovalerate dehydrogenase E1 component subunit beta: PS2015_838; 2-oxoisovalerate dehydrogenase E1 component: PS2015_1278, PS2015_2788.
2-(alpha-D-Mannosyl)-3-phosphoglycerate <=> 2-O-(alpha-D-Mannosyl)-D-glycerate. 2-(alpha-D-Mannosyl)-3-phosphoglycerate + H2O <=> 2-O-(alpha-D-Mannosyl)-D-glycerate + Orthophosphate (R05790, EC 3.1.3.70). Catalysed by mannosyl-3-phosphoglycerate phosphatase: PS2015_705.
L-Alanine <=> Pyruvate. L-Alanine + NAD+ + H2O <=> Pyruvate + Ammonia + NADH + H+ (R00396, EC 1.4.1.1). Catalysed by alanine dehydrogenase: PS2015_926.
L-Alanine <=> D-Alanine (R00401, EC 5.1.1.1). Catalysed by alanine racemase: PS2015_650.
Formate <=> CO2. Formate + NAD+ <=> H+ + CO2 + NADH (R00519, EC 1.17.1.9). Catalysed by formate dehydrogenase subunit gamma: PS2015_165.
4-Guanidinobutanamide <=> 4-Guanidinobutanoate. 4-Guanidinobutanamide + H2O <=> 4-Guanidinobutanoate + Ammonia (R03180, EC 3.5.1.4). Catalysed by amidase: PS2015_1068, PS2015_1355, PS2015_2531, PS2015_2592.
L-Arginine <=> D-Arginine (R00567, EC 5.1.1.10). Catalysed by amino-acid racemase: PS2015_2894.
D-Arginine <=> 5-Guanidino-2-oxopentanoate. D-Arginine + 2-Oxo acid <=> 5-Guanidino-2-oxopentanoate + D-Amino acid (R02924, EC 2.6.1.21). Catalysed by D-alanine transaminase: PS2015_2871.
Indole <=> L-Tryptophan. L-Serine + Indole <=> L-Tryptophan + H2O (R00674, EC 4.2.1.20). Catalysed by tryptophan synthase alpha chain: PS2015_1849; tryptophan synthase beta chain: PS2015_1850.
3-Dehydroshikimate <=> Shikimate. Shikimate + PQQ <=> 3-Dehydroshikimate + PQQH2 (R02415, EC 1.1.5.8). Catalysed by quinate dehydrogenase (quinone): PS2015_677.
Pyridoxal phosphate <=> Pyridoxamine phosphate. Pyridoxamine phosphate + H2O + Oxygen <=> Pyridoxal phosphate + Ammonia + Hydrogen peroxide (R00277, EC 1.4.3.5). Catalysed by pyridoxamine 5'-phosphate oxidase: PS2015_535.
D-Gluconic acid <=> D-Glucono-1,5-lactone. D-Glucono-1,5-lactone + H2O <=> D-Gluconic acid (R01519, EC 3.1.1.17). Catalysed by gluconolactonase: PS2015_134.
D-Glucono-1,5-lactone <=> D-Glucose. D-Glucose + Ubiquinone <=> D-Glucono-1,5-lactone + Ubiquinol (R06620, EC 1.1.5.2). Catalysed by quinoprotein glucose dehydrogenase: PS2015_1127, PS2015_1469, PS2015_1470, PS2015_2631, PS2015_923, PS2015_928.
Tryptamine <=> Indole-3-acetaldehyde. Tryptamine + H2O + Oxygen <=> Indole-3-acetaldehyde + Ammonia + Hydrogen peroxide (R02173, EC 1.4.3.4). Catalysed by monoamine oxidase: PS2015_1333.
Thymine <=> Thymidine. Thymidine + Orthophosphate <=> Thymine + 2-Deoxy-D-ribose 1-phosphate (R01570, EC 2.4.2.2, 2.4.2.4). Catalysed by thymidine phosphorylase: PS2015_337; purine/pyrimidine-nucleoside phosphorylase: PS2015_100.
dTTP <=> dTMP. dTTP + H2O <=> dTMP + Diphosphate (R11323, EC 3.6.1.9, 3.6.1.-). Catalysed by nucleoside triphosphate diphosphatase: PS2015_1589; nucleoside triphosphate pyrophosphatase: PS2015_772.
dTMP <=> Thymine. dTMP + H2O <=> Thymine + 2-Deoxy-D-ribose 1-phosphate (R12956, EC 3.2.2.10). Catalysed by pyrimidine/purine-5'-nucleotide nucleosidase: PS2015_1261.
Thymidine <=> dTMP. dTMP + H2O <=> Thymidine + Orthophosphate (R01569, EC 3.1.3.5, 3.1.3.89). Catalysed by 5'-nucleotidase: PS2015_1577; 5'-deoxynucleotidase: PS2015_854.
7,8-Diaminononanoate <=> 8-Amino-7-(carboxyamino)nonanoate. 7,8-Diaminononanoate + CO2 <=> 8-Amino-7-(carboxyamino)nonanoate (R12933, EC 6.3.3.3). Catalysed by dethiobiotin synthetase: PS2015_2673.
Pimeloyl-CoA <=> 6-Carboxyhex-2-enoyl-CoA. Pimeloyl-CoA + NAD+ <=> 6-Carboxyhex-2-enoyl-CoA + NADH + H+ (R05311, EC 1.3.1.62). Catalysed by pimeloyl-CoA dehydrogenase large subunit: PS2015_793; pimeloyl-CoA dehydrogenase small subunit: PS2015_794.
3-Hydroxypimeloyl-CoA <=> 3-Oxopimeloyl-CoA. 3-Hydroxypimeloyl-CoA + NAD+ <=> 3-Oxopimeloyl-CoA + NADH + H+ (R05305, EC 1.1.1.35). Catalysed by 3-hydroxyacyl-CoA dehydrogenase / enoyl-CoA hydratase / 3-hydroxybutyryl-CoA epimerase: PS2015_2590; 3-hydroxyacyl-CoA dehydrogenase / enoyl-CoA hydratase / 3-hydroxybutyryl-CoA epimerase / enoyl-CoA isomerase: PS2015_1420; 3-hydroxyacyl-CoA dehydrogenase: PS2015_817.
3-Oxopimeloyl-CoA <=> Glutaryl-CoA. 3-Oxopimeloyl-CoA + CoA <=> Glutaryl-CoA + Acetyl-CoA (R05586, EC 2.3.1.16). Catalysed by acetyl-CoA acyltransferase: PS2015_1610, PS2015_848.
Biotin <=> Biotinyl-5'-AMP. ATP + Biotin <=> Diphosphate + Biotinyl-5'-AMP (R01074, EC 6.3.4.15). Catalysed by BirA family transcriptional regulator, biotin operon repressor / biotin---[acetyl-CoA-carboxylase] ligase: PS2015_2471.
Biotinyl-5'-AMP <=> Holo-[carboxylase]. Biotinyl-5'-AMP + Apo-[carboxylase] <=> AMP + Holo-[carboxylase] (R05145, EC 6.3.4.15). Catalysed by BirA family transcriptional regulator, biotin operon repressor / biotin---[acetyl-CoA-carboxylase] ligase: PS2015_2471.
S-Adenosyl-L-homocysteine <=> S-Inosyl-L-homocysteine. S-Adenosyl-L-homocysteine + H2O <=> S-Inosyl-L-homocysteine + Ammonia (R00193, EC 3.5.4.28). Catalysed by 5-methylthioadenosine/S-adenosylhomocysteine deaminase: PS2015_1637.
7,8-Dihydrobiopterin <=> Biopterin. 7,8-Dihydrobiopterin + NADP+ <=> Biopterin + NADPH + H+ (R12644, EC 1.5.1.33). Catalysed by pteridine reductase: PS2015_2738.
Tetrahydrobiopterin <=> Biopterin. Tetrahydrobiopterin + 2 NADP+ <=> Biopterin + 2 NADPH + 2 H+ (R01812, EC 1.5.1.33). Catalysed by pteridine reductase: PS2015_2738.
4a-Hydroxytetrahydrobiopterin <=> Dihydrobiopterin. 4a-Hydroxytetrahydrobiopterin <=> Dihydrobiopterin + H2O (R04734, EC 4.2.1.96). Catalysed by 4a-hydroxytetrahydrobiopterin dehydratase: PS2015_152.
Tetrahydrobiopterin <=> 7,8-Dihydrobiopterin. Tetrahydrobiopterin + NADP+ <=> 7,8-Dihydrobiopterin + NADPH + H+ (R11765, EC 1.5.1.3, 1.5.1.33). Catalysed by dihydrofolate reductase: PS2015_149; pteridine reductase: PS2015_2738.
O-Acetyl-L-serine <=> S-Sulfo-L-cysteine. O-Acetyl-L-serine + Thiosulfate <=> S-Sulfo-L-cysteine + Acetate (R03132, EC 2.5.1.144). Catalysed by S-sulfo-L-cysteine synthase (O-acetyl-L-serine-dependent): PS2015_1592.
Tyramine <=> 4-Hydroxyphenylacetaldehyde. Tyramine + H2O + Oxygen <=> 4-Hydroxyphenylacetaldehyde + Ammonia + Hydrogen peroxide (R02382, EC 1.4.3.4). Catalysed by monoamine oxidase: PS2015_1333.
Galactosylceramide <=> Sulfatide. Sulfatide + H2O <=> Galactosylceramide + Sulfate (R04856, EC 3.1.6.1). Catalysed by arylsulfatase: PS2015_2816.
Reduced FMN <=> Prenylated FMNH2. Dimethylallyl phosphate + Reduced FMN <=> Prenylated FMNH2 + Orthophosphate (R11225, EC 2.5.1.129). Catalysed by flavin prenyltransferase: PS2015_537.
Methylamine <=> Formaldehyde. Methylamine + H2O + 2 Amicyanin <=> Formaldehyde + Ammonia + 2 Reduced amicyanin + 2 H+ (R00606, EC 1.4.9.1). Catalysed by methylamine dehydrogenase light chain: PS2015_1722.
S-(Hydroxymethyl)glutathione <=> S-Formylglutathione. S-(Hydroxymethyl)glutathione + NAD+ <=> S-Formylglutathione + NADH + H+ (R06983, EC 1.1.1.284). Catalysed by S-(hydroxymethyl)glutathione dehydrogenase / alcohol dehydrogenase: PS2015_948.
S-Formylglutathione <=> Formate. S-Formylglutathione + H2O <=> Formate + Glutathione (R00527, EC 3.1.2.12). Catalysed by S-formylglutathione hydrolase: PS2015_947.
Molybdoenzyme molybdenum cofactor <=> Cytidylyl molybdenum cofactor. Molybdoenzyme molybdenum cofactor + CTP <=> Cytidylyl molybdenum cofactor + Diphosphate (R11582, EC 2.7.7.76). Catalysed by molybdenum cofactor cytidylyltransferase: PS2015_1368.
Dopamine <=> 3,4-Dihydroxyphenylacetaldehyde. Dopamine + H2O + Oxygen <=> 3,4-Dihydroxyphenylacetaldehyde + Ammonia + Hydrogen peroxide (R04300, EC 1.4.3.4). Catalysed by monoamine oxidase: PS2015_1333.
3-Methoxytyramine <=> 3-Methoxy-4-hydroxyphenylacetaldehyde. 3-Methoxytyramine + H2O + Oxygen <=> 3-Methoxy-4-hydroxyphenylacetaldehyde + Hydrogen peroxide + Ammonia (R04890, EC 1.4.3.4). Catalysed by monoamine oxidase: PS2015_1333.
5-Oxoproline <=> L-Glutamate. ATP + 5-Oxoproline + 2 H2O <=> ADP + Orthophosphate + L-Glutamate (R00251, EC 3.5.2.9). Catalysed by 5-oxoprolinase (ATP-hydrolysing) subunit A: PS2015_2387; 5-oxoprolinase (ATP-hydrolysing) subunit B: PS2015_2385; 5-oxoprolinase (ATP-hydrolysing) subunit C: PS2015_2386.
Propanoate <=> Propanoyl-CoA. ATP + Propanoate + CoA <=> AMP + Diphosphate + Propanoyl-CoA (R00925, EC 6.2.1.1). Catalysed by acetyl-CoA synthetase: PS2015_1277, PS2015_2362.
D-Tagatose 6-phosphate <=> D-Tagatose 1,6-bisphosphate. D-Tagatose 6-phosphate + ATP <=> D-Tagatose 1,6-bisphosphate + ADP (R03236, EC 2.7.1.11). Catalysed by 6-phosphofructokinase 2: PS2015_1543; ATP-dependent phosphofructokinase / diphosphate-dependent phosphofructokinase: PS2015_536.
D-Tagatose 6-phosphate <=> D-Tagatose 1,6-bisphosphate. CTP + D-Tagatose 6-phosphate <=> CDP + D-Tagatose 1,6-bisphosphate (R03237, EC 2.7.1.11). Catalysed by 6-phosphofructokinase 2: PS2015_1543.
D-Tagatose 6-phosphate <=> D-Tagatose 1,6-bisphosphate. UTP + D-Tagatose 6-phosphate <=> UDP + D-Tagatose 1,6-bisphosphate (R03238, EC 2.7.1.11). Catalysed by 6-phosphofructokinase 2: PS2015_1543.
